2702.171 (emmamglass/Gardnerella_Pangenome): Fructose and mannose metabolism
Organism: Gardnerella vaginalis
5 reactions and 5 genes.
The model file names no subsystems; reactions are grouped by the subsystem or pathway that their identifiers have in BiGG, VMH, KEGG or MetaCyc, so a group may be only a fragment of its pathway.
The model names genes by KEGG entries, such as dat:HRM2_08670. These are probably homologs, not this organism's own genes.

1. Protein-N(pai)-phosphohistidine:sugar N(pai)-phosphotransferase (rxn06224_c), EC 2.7.1.69
   D-Mannitol + Protein N-pros-phosphohistidine <=> Protein histidine + 1-O-phosphonato-D-mannitol  (cytosol)
   Genes: dat:HRM2_08670

2. D-Mannose 6-phosphate 1,6-phosphomutase (rxn32754_c), EC 5.4.2.8
   D-Mannose1-phosphate <=> D-mannose-6-phosphate  (cytosol)
   Genes: fsl:EJO69_03760

3. D-Fructose 1-phosphate D-glyceraldehyde-3-phosphate-lyase (rxn38459_c), EC 4.1.2.13
   D-fructose-1-phosphate <=> D-Glyceraldehyde + Glycerone-phosphate  (cytosol)
   Genes: gva:HMPREF0424_0114

4. ATP:D-fructose 6-phosphotransferase (rxn32658_c), EC 2.7.1.1, 2.7.1.4
   ATP + D-Fructose <=> ADP + H+ + 6-O-phosphonato-beta-D-fructofuranose  (cytosol)
   Genes: gva:HMPREF0424_0462

5. Mannose-1-Phosphate Guanylyltransferase (rxn33633_c), EC 2.7.7.13
   GTP + D-Mannose1-phosphate => PPi + GDP-mannose  (cytosol)
   Genes: ful:C4N20_04100

Genes: dat:HRM2_08670, fsl:EJO69_03760, gva:HMPREF0424_0114, gva:HMPREF0424_0462, ful:C4N20_04100